Purine catabolism in an organism or community that the file does not name
Subsystem of Skeletal Muscle ['T1(81436)'] (ACabbia/tissueModels-distance), a genome-scale metabolic model of an organism or community that the file does not name. It holds 7 reactions and 13 genes.
The model file names no subsystems; reactions are grouped by the subsystem or pathway that their identifiers have in BiGG, VMH, KEGG or MetaCyc, so a group may be only a fragment of its pathway.

1. Pyrophosphate phosphohydrolase EC:3.6.1.1
   H2O + diphosphate(3-) -> H+ + 2 phosphate  (peroxisome)
   Genes: HGNC:28883 or HGNC:30042 or HGNC:9226

2. Adenosine 5-monophosphate phosphohydrolase Purine metabolism EC:3.1.3.5
   AMP(2-) + H2O -> adenosine + phosphate  (mitochondrion)
   Genes: HGNC:15769 or HGNC:17144 or HGNC:17818 or HGNC:17820 or HGNC:17819 or HGNC:38831 or HGNC:8021 or HGNC:8022

3. AMP:pyrophosphate phosphoribosyltransferase Purine metabolism EC:2.4.2.7, EC 2.4.2.8
   AMP(2-) + diphosphate(3-) <-> adenine + 5-O-phosphonato-alpha-D-ribofuranosyl diphosphate(5-)  (extracellular space)
   Genes: HGNC:626

4. Guanosine 5-triphosphate pyrophosphohydrolase Purine metabolism EC:3.6.1.19
   GTP(4-) + H2O -> GMP(2-) + H+ + diphosphate(3-)  (cytoplasm)
   Genes: HGNC:6176

5. Mitochondrial Carrier (MC) TCDB:2.A.29.20.1
   AMP(2-) [peroxisome] + ATP(4-) [cytoplasm] <-> AMP(2-) [cytoplasm] + ATP(4-) [peroxisome]

6. Utilized transport, EC 2.7.4.6
   ADP(3-) [cytoplasm] + ATP(4-) [peroxisome] <-> ADP(3-) [peroxisome] + ATP(4-) [cytoplasm]

7. Facilitated diffusion
   ATP(4-) [cytoplasm] + phosphate [mitochondrion] -> ATP(4-) [mitochondrion] + phosphate [cytoplasm]